Biosynthesis of siderophore group nonribosomal peptides in Mycobacterium bovis BCG str. Mexico
Subsystem of Path2Models BMID000000140279, a genome-scale metabolic model of Mycobacterium bovis BCG str. Mexico. It holds 2 reactions and 6 genes.
The model assigns no subsystems; reactions are grouped by the KEGG pathway of their KEGG reaction, so a group may be only a fragment of its pathway. Arrows are two-way because the pipeline did not curate directions.

- chorismate(2-) <=> isochorismate(2-) in the intracellular. chorismate hydroxymutase (EC 5.4.4.2, 5.4.99.6), encoded by BCGMEX_3240 or BCGMEX_3333 or BCGMEX_2389c or MetaCyc_GJXR_2418_MONOMER or MetaCyc_GJXR_3283_MONOMER or MetaCyc_GJXR_3376_MONOMER. KEGG R01717.
- pyruvate + salicylate <=> isochorismate(2-) in the intracellular. isochorismate pyruvate-lyase (salicylate-forming) (EC 4.2.99.21), encoded by BCGMEX_2389c. KEGG R06602.

Genes: BCGMEX_3240, BCGMEX_3333, BCGMEX_2389c, MetaCyc_GJXR_2418_MONOMER, MetaCyc_GJXR_3283_MONOMER, MetaCyc_GJXR_3376_MONOMER